One subsystem of AGORA2 Pseudomonas aeruginosa 213BR, a genome-scale metabolic model of Pseudomonas aeruginosa 213BR, version 2.01: 21 reactions and 24 genes.
Reactions are grouped by the subsystem they have in other AGORA2 strains.

1. 5-dehydro-D-gluconate reductase, EC 1.1.1.69
   5-Dehydro-D-gluconate + H+ + NADPH <=> D-gluconate + NADP+  (cytoplasm)
   Genes: IAK_RS0111815
   MetaNetX MNXR7181

2. gluconate 2-dehydrogenase (acceptor), EC 1.1.99.3
   FAD + D-gluconate => 2-Dehydro-D-gluconate + FADH2  (cytoplasm)
   Genes: IAK_RS0112230 or IAK_RS0112225 or IAK_RS0112235
   MetaNetX MNXR82947

3. D-Glucono-1,5-lactone lactonohydrolase, EC 3.1.1.17
   Gluconolactone + H2O <=> D-gluconate + H+  (cytoplasm)
   Genes: WP_019725984.1
   MetaNetX MNXR5689

4. gluconokinase, EC 2.7.1.12
   ATP + D-gluconate => 6-Phospho-D-gluconate + ADP + H+  (cytoplasm)
   Genes: IAK_RS0112505 or WP_003107130.1 or WP_003107130.1 or IAK_RS0112505
   Rhea 19436; KEGG R01737; MetaNetX MNXR100390

5. 6-phosphogluconate dehydratase, EC 4.2.1.12
   6-Phospho-D-gluconate => 2-Dehydro-3-deoxy-D-gluconate 6-phosphate + H2O  (cytoplasm)
   Genes: 1051004.3.3699_2.peg
   MetaNetX MNXR1874

6. 2-dehydro-3-deoxy-phosphogluconate aldolase, EC 4.1.2.14
   2-Dehydro-3-deoxy-D-gluconate 6-phosphate => Glyceraldehyde 3-phosphate + Pyruvate  (cytoplasm)

7. Transaldolase, EC 2.2.1.2
   Glyceraldehyde 3-phosphate + Sedoheptulose 7-phosphate <=> D-Erythrose 4-phosphate + D-Fructose 6-phosphate  (cytoplasm)
   Genes: 1051004.3.3291_41.peg
   KEGG R01827; MetaNetX MNXR104715

8. Sedoheptulose 1,7-bisphosphate D-glyceraldehyde-3-phosphate-lyase, EC 4.1.2.13
   Sedoheptulose 1,7-bisphosphate <=> Dihydroxyacetone phosphate + D-Erythrose 4-phosphate  (cytoplasm)
   Genes: IAK_RS0102830
   MetaNetX MNXR2186

9. Transketolase, EC 2.2.1.1
   D-Erythrose 4-phosphate + D-xylulose 5-phosphate(2-) <=> D-Fructose 6-phosphate + Glyceraldehyde 3-phosphate  (cytoplasm)
   Genes: 1051004.3.576_42.peg
   KEGG R01830; MetaNetX MNXR104869

10. D-xylulose-5-phosphate:thiamin diphosphate glycolaldehydetransferase
   H+ + Thiamine diphosphate + D-xylulose 5-phosphate(2-) <=> alpha,beta-Dihydroxyethyl-ThDP + Glyceraldehyde 3-phosphate  (cytoplasm)
   Genes: WP_019727305.1

11. Transketolase, EC 2.2.1.1
   alpha-D-Ribose 5-phosphate + D-xylulose 5-phosphate(2-) <=> Glyceraldehyde 3-phosphate + Sedoheptulose 7-phosphate  (cytoplasm)
   Genes: 1051004.3.576_42.peg
   MetaNetX MNXR104868

12. Deoxyribokinase, EC 2.7.1.15
   ATP + 2-deoxy-D-ribose => 2-deoxy-D-ribose 5-phosphate(2-) + ADP + H+  (cytoplasm)
   Genes: IAK_RS0110415 or WP_003160126.1
   Rhea 30874; KEGG R02750; MetaNetX MNXR97781

13. beta-D-Glucose-6-phosphateNADP+ 1-oxoreductase, EC 1.1.1.49
   beta-D-glucose 6-phosphate + NADP+ <=> 6-phospho-D-glucono-1,5-lactone + H+ + NADPH  (cytoplasm)
   Genes: 1051004.3.6141_46.peg
   MetaNetX MNXR2456

14. 6-Phosphogluconolactonase, EC 3.1.1.31
   6-phospho-D-glucono-1,5-lactone + H2O => 6-Phospho-D-gluconate + H+  (cytoplasm)
   Genes: 1051004.3.3685_31.peg
   Rhea 12559; KEGG R02035; MetaNetX MNXR102539

15. glucose 6-phosphate dehydrogenase
   D-Glucose 6-phosphate + NADP+ => 6-phospho-D-glucono-1,5-lactone + H+ + NADPH  (cytoplasm)
   Genes: 1051004.3.6141_46.peg

16. Glucose dehydrogenase (ubiquinone-8 as acceptor), periplasmatic
   D-glucose [periplasm] + H2O [periplasm] + Ubiquinone-8 [cytoplasm] => D-gluconate [periplasm] + H+ [periplasm] + Ubiquinol-8 [cytoplasm]

17. Ribokinase, EC 2.7.1.15
   ATP + D-ribose => ADP + H+ + alpha-D-Ribose 5-phosphate  (cytoplasm)
   Genes: WP_003160126.1 or IAK_RS0110415
   MetaNetX MNXR103431

18. Phosphoribosylpyrophosphate Synthetase, EC 2.7.6.1
   ATP + alpha-D-Ribose 5-phosphate <=> AMP + H+ + 5-Phospho-alpha-D-ribose 1-diphosphate  (cytoplasm)
   Genes: WP_003099281.1 or IAK_RS0126690
   MetaNetX MNXR103215

19. Ribulose 5-Phosphate 3-Epimerase, EC 5.1.3.1
   D-ribulose 5-phosphate(2-) <=> D-xylulose 5-phosphate(2-)  (cytoplasm)
   Genes: IAK_RS0103130 or WP_003085122.1 or WP_019372274.1 or IAK_RS0129320
   KEGG R01529; MetaNetX MNXR104083

20. D-Xylulose 5-phosphate D-glyceraldehyde-3-phosphate-lyase, EC 4.1.2.22
   phosphate + D-xylulose 5-phosphate(2-) => Acetyl phosphate + Glyceraldehyde 3-phosphate + H2O  (cytoplasm)
   Genes: IAK_RS0120665
   MetaNetX MNXR79509

21. Xylulokinase, EC 2.7.1.17
   ATP + D-xylulose => ADP + H+ + D-xylulose 5-phosphate(2-)  (cytoplasm)
   Genes: IAK_RS0112620
   KEGG R01639; MetaNetX MNXR105255

Subsystem: Pentose phosphate pathway